Model Exported from COBRA Toolbox (jensenlab/BacterAI): Arginine and proline metabolism
Organism: an organism or community that the file does not name
11 reactions and 10 genes.
The model file names no subsystems; reactions are grouped by the subsystem or pathway that their identifiers have in BiGG, VMH, KEGG or MetaCyc, so a group may be only a fragment of its pathway.

1. ATP:L-glutamate 5-phosphotransferase, EC 2.7.2.11
   ATP + L-Glutamate -> ADP + L-Glutamyl 5-phosphate  (cytosol)
   Genes: DK181_RS01830

2. L-Glutamate-5-semialdehyde:NADP+ 5-oxidoreductase (phosphorylationg), EC 1.2.1.41
   NADPH + H+ + L-Glutamyl 5-phosphate -> NADP + Phosphate + L-Glutamate5-semialdehyde  (cytosol)
   Genes: DK181_RS01835

3. L-glutamate 5-semialdehyde dehydratase (spontaneous)
   L-Glutamate5-semialdehyde -> H2O + H+ + 1-Pyrroline-5-carboxylate  (cytosol)
   Genes: non-enzymatic

4. L-Proline:NADP+ 5-oxidoreductase, EC 1.5.1.2
   NADPH + 2 H+ + 1-Pyrroline-5-carboxylate -> NADP + L-Proline  (cytosol)
   Genes: DK181_RS09865

5. Acetyl-CoA:L-glutamate N-acetyltransferase, EC 2.3.1.1
   Acetyl-CoA + L-Glutamate -> CoA + H+ + N-Acetyl-L-glutamate  (cytosol)
   Genes: DK181_RS07330

6. ATP:N-acetyl-L-glutamate 5-phosphotransferase, EC 2.7.2.8
   ATP + N-Acetyl-L-glutamate -> ADP + n-acetylglutamyl-phosphate  (cytosol)
   Genes: DK181_RS07325

7. N-Acetyl-L-glutamate-5-semialdehyde:NADP+ 5-oxidoreductase, EC 1.2.1.38
   NADPH + H+ + n-acetylglutamyl-phosphate -> NADP + Phosphate + 2-Acetamido-5-oxopentanoate  (cytosol)
   Genes: DK181_RS07335

8. N2-Acetyl-L-ornithine:2-oxoglutarate aminotransferase, EC 2.6.1.11
   L-Glutamate + 2-Acetamido-5-oxopentanoate <-> 2-Oxoglutarate + N-Acetylornithine  (cytosol)
   Genes: DK181_RS07320

9. N2-Acetyl-L-ornithine:L-glutamate N-acetyltransferase, EC 2.3.1.35
   L-Glutamate + N-Acetylornithine -> Ornithine + N-Acetyl-L-glutamate  (cytosol)
   Genes: DK181_RS07330

10. Carbamoyl-phosphate:L-ornithine carbamoyltransferase, EC 2.1.3.3
   Ornithine + Carbamoylphosphate <-> Phosphate + H+ + Citrulline  (cytosol)
   Genes: DK181_RS08130

11. Agmatine iminohydrolase, EC 3.5.3.12
   H2O + Agmatine -> Ammonium + N-Carbamoylputrescine  (cytosol)
   Genes: DK181_RS10145